Bacillus_subtilis_subsp__subtilis_str__168_SEED_model (cdanielmachado/carveme_paper): Peptidoglycan biosynthesis
Organism: Bacillus subtilis
7 reactions and 5 genes.
The model file names no subsystems; reactions are grouped by the subsystem or pathway that their identifiers have in BiGG, VMH, KEGG or MetaCyc, so a group may be only a fragment of its pathway.

1. UDP N acetylmuramoyl L alanyl D glutamate L lysine gamma ligase ADP forming (rxn02009_c0), EC 6.3.2.7
   ATP + L-Lysine + UDP-N-acetylmuramoyl-L-alanyl-D-glutamate <=> ADP + Phosphate + H+ + UDP-N-acetylmuramoyl-L-alanyl-D-glutamyl-L-lysine  (cytosol_0)
   Genes: folN

2. Undecaprenyl-diphosphate phosphohydrolase (rxn03901_c0), EC 3.6.1.27
   H2O + Bactoprenyl diphosphate => Phosphate + 2 H+ + Undecaprenylphosphate  (cytosol_0)
   Genes: uppP

3. UDPMurAcoyl L Ala D gamma Glu L Lys D Ala D Ala undecaprenyl phosphate phospho N acetylmuramoyl pentapeptide transferase (rxn03903_c0), EC 2.7.8.13
   Undecaprenylphosphate + UDPMurAc(oyl-L-Ala-D-gamma-Glu-L-Lys-D-Ala-D-Ala) <=> UMP + MurAc(oyl-L-Ala-D-gamma-Glu-L-Lys-D-Ala-D-Ala)-diphospho- undecaprenol  (cytosol_0)
   Genes: mraY

4. UDP N acetylmuramoyl L alanyl gamma D glutamyl meso 2 6 diaminopimeloyl D alanyl D alanine undecaprenyl phosphate phospho N acetylmuramoyl pentapeptide transferase (rxn03904_c0), EC 2.7.8.13
   Undecaprenylphosphate + UDP-N-acetylmuramoyl-L-alanyl-D-glutamyl-6-carboxy-L-lysyl-D-alanyl- D-alanine <=> UMP + Undecaprenyl-diphospho-N-acetylmuramoyl-L-alanyl-D-glutamyl-meso-2-6-diaminopimeloyl-D-alanyl-D-alanine  (cytosol_0)
   Genes: mraY

5. UDP N acetyl D glucosamine undecaprenyl diphospho N acetylmuramoyl L alanyl gamma D glutamyl meso 2 6 diaminopimeloyl D alanyl D alanine 4 beta N acetylglucosaminlytransferase (rxn03408_c0), EC 2.4.1.227
   UDP-N-acetylglucosamine + Undecaprenyl-diphospho-N-acetylmuramoyl-L-alanyl-D-glutamyl-meso-2-6-diaminopimeloyl-D-alanyl-D-alanine <=> UDP + Undecaprenyl-diphospho-N-acetylmuramoyl--N-acetylglucosamine-L-ala-D-glu-meso-2-6-diaminopimeloyl-D-ala-D-ala  (cytosol_0)
   Genes: murG

6. UDP N acetyl D glucosamine N acetyl alpha D muramyloyl L Ala gamma D Glu L Lys D Ala D Ala diphosphoundecaprenol 4 beta N acetylglucosaminlytransferase (rxn03933_c0), EC 2.4.1.227
   UDP-N-acetylglucosamine + MurAc(oyl-L-Ala-D-gamma-Glu-L-Lys-D-Ala-D-Ala)-diphospho- undecaprenol <=> UDP + Undecaprenyl-diphospho-N-acetylmuramoyl-(N-acetylglucosamine)-L-alanyl-gamma-D-glutamyl-L-lysyl-D-alanyl-D-alanine  (cytosol_0)
   Genes: murG

7. Undecaprenyl diphospho N acetylmuramoyl N acetylglucosamine L alanyl gamma D glutamyl L lysyl D alanyl D alanine ammonia ligase ADP forming (rxn03407_c0), EC 6.3.5.-
   ATP + NH3 + Undecaprenyl-diphospho-N-acetylmuramoyl-(N-acetylglucosamine)-L-alanyl-gamma-D-glutamyl-L-lysyl-D-alanyl-D-alanine => ADP + Phosphate + H+ + Undecaprenyl-diphospho-N-acetylmuramoyl-(N-acetylglucosamine)-L-alanyl-D-isoglutaminyl-L-lysyl-D-alanyl-D-alanine  (cytosol_0)
   Genes: glnA

Genes: murG, mraY, folN, glnA, uppP